filtered-Reactions.tbl (DriesClose/Validation-PaRMMoSaHN): glucosinolate biosynthesis from trihomomethionine
Organism: an organism or community that the file does not name
7 reactions and 2 genes.

reaction | equation | compartment | EC | gene rule | PMID
L-Cysteine hydrogen-sulfide-lyase (deaminating; pyruvate-forming) | H2O + L-Cysteine -> Pyruvate + H+ + NH3 + H2S | cytosol | 4.4.1.1, 4.2.1.15 | OCPOBL_12685 or OCPOBL_19715 | -
L-Cystine L-Cysteine-lyase (deaminating) | H2O + L-Cystine <-> Pyruvate + NH3 + Thiocysteine | cytosol | 4.4.1.1, 4.2.1.15 | OCPOBL_12685 or OCPOBL_19715 | -
Cystathionine L-homocysteine-lyase (deaminating) | H2O + Cystathionine -> Pyruvate + NH3 + Homocysteine | cytosol | 4.4.1.13, 4.4.1.6, 4.4.1.8 | OCPOBL_12685 | -
Selenocystathionine L-homocysteine-lyase (deaminating) | H2O + Selenocystathionine -> Pyruvate + NH3 + Selenohomocysteine | cytosol | 4.4.1.13, 4.4.1.6, 4.4.1.8 | OCPOBL_12685 | -
S-Alkyl-L-cysteine alkylthiol-lyase (deaminating) | H+ + H2O + S-Alkyl-L-cysteine -> Pyruvate + NH3 + Alkyl thiol | cytosol | 4.4.1.13, 4.4.1.6, 4.4.1.8 | OCPOBL_12685 | -
RS-CH2-CH(NH3+)COO- thiol-lyase (deaminating) | H+ + H2O + S-Aryl-L-cysteine -> Pyruvate + NH3 + RSH | cytosol | 4.4.1.13, 4.4.1.6, 4.4.1.8 | OCPOBL_12685 | -
L-cystathionine L-homocysteine-lyase (deaminating; pyruvate-forming) | H2O + (2R)-2-azaniumyl-4-{[(2R)-2-azaniumyl-2-carboxylatoethyl]sulfanyl}butanoate -> Pyruvate + NH3 + Homocysteine | cytosol | 4.4.1.13, 4.4.1.6, 4.4.1.8 | OCPOBL_12685 | -

Genes: OCPOBL_12685, OCPOBL_19715